Folate metabolism in Staphylococcus aureus M1095
Subsystem of AGORA2 Staphylococcus aureus M1095, a genome-scale metabolic model of Staphylococcus aureus M1095, version 2.01. It holds 24 reactions and 18 genes.

- chorismate + L-glutamine => 4-amino-4-deoxychorismate + L-glutamate in the cytosol. 4-amino-4-deoxychorismate synthase (EC 2.6.1.85), encoded by 1158468.3.600_21.peg or 1158468.3.601_22.peg.
- 4-amino-4-deoxychorismate => 4-Aminobenzoate + proton + Pyruvate in the cytosol. 4-aminobenzoate synthase (EC 4.1.3.38), encoded by 1158468.3.601_22.peg or 1158468.3.602.peg.
- 2-Amino-4-hydroxy-6-hydroxymethyl-7,8-dihydropteridine + 4-Aminobenzoate => Dihydropteroate + Water in the cytosol. dihydropteroate synthase (EC 2.5.1.15), encoded by U5Q_RS06560.
- ATP + Dihydropteroate + L-glutamate => ADP + 7,8-Dihydrofolate + proton + hydrogenphosphate in the cytosol. dihydrofolate synthase (EC 6.3.2.12), encoded by 1158468.3.1653_11_19.peg.
- 7,8-Dihydrofolate + Nicotinamide adenine dinucleotide phosphate <=> Folate + Nicotinamide adenine dinucleotide phosphate - reduced in the cytosol. dihydrofolate reductase (EC 1.5.1.3), encoded by U5Q_RS11320.
- 7,8-Dihydrofolate + proton + Nicotinamide adenine dinucleotide phosphate - reduced <=> Nicotinamide adenine dinucleotide phosphate + 5,6,7,8-Tetrahydrofolate in the cytosol. Dihydrofolate Reductase (EC 1.5.1.3), encoded by 1158468.3.1349_12.peg.
- ATP + L-glutamate + 5,6,7,8-Tetrahydrofolate => ADP + proton + hydrogenphosphate + Tetrahydrofolyl-[Glu](2) in the cytosol. TetrahydrofolateL-glutamate gamma-ligase (ADP-forming) (EC 6.3.2.17), encoded by 1158468.3.1653_11_19.peg.
- ATP + Formate + 5,6,7,8-Tetrahydrofolate => 10-Formyltetrahydrofolate + ADP + hydrogenphosphate in the cytosol. Formate-Tetrahydrofolate Ligase (EC 6.3.2.17), encoded by U5Q_RS13140.
- 10-Formyltetrahydrofolate + ATP + 4 L-glutamate => 10-formyltetrahydrofolate-[Glu](5) + ADP + 3 Water + proton + hydrogenphosphate in the cytosol. Folylpolyglutamate Synthetase (10Fthf) (EC 6.3.2.17), encoded by U5Q_RS12805 and U5Q_RS12805.
- Water + 5,10-Methenyltetrahydrofolate <=> 10-Formyltetrahydrofolate + proton in the cytosol. Methenyltetrahydrofolate Cyclohydrolase (EC 3.5.4.9), encoded by U5Q_RS13140 or (U5Q_RS09215 and U5Q_RS09215).
- 2-Amino-4-hydroxy-6-hydroxymethyl-7,8-dihydropteridine diphosphate + 4-Aminobenzoate => Dihydropteroate + Diphosphate in the cytosol. dihydropteroate synthase (EC 2.5.1.15), encoded by 1158468.3.401.peg.
- 7,8-dihydroneopterin 3-triphosphate(4-) + 3 Water => Dihydroneopterin + 2 proton + 3 hydrogenphosphate in the cytosol. alkaline phosphatase (Dihydroneopterin) (EC 3.1.3.1), encoded by U5Q_RS17645.
- Dihydroneopterin => 2-Amino-4-hydroxy-6-hydroxymethyl-7,8-dihydropteridine + glycolaldehyde in the cytosol. dihydroneopterin aldolase (EC 4.1.2.25), encoded by 1158468.3.402_7.peg.
- 2-Amino-4-hydroxy-6-hydroxymethyl-7,8-dihydropteridine + ATP => 2-Amino-4-hydroxy-6-hydroxymethyl-7,8-dihydropteridine diphosphate + AMP + proton in the cytosol. 2-amino-4-hydroxy-6-hydroxymethyldihydropteridine diphosphokinase (EC 2.7.6.3), encoded by 1158468.3.403.peg.
- meso-2,6-Diaminoheptanedioate + Water + Nicotinamide adenine dinucleotide phosphate <=> proton + L-2-Amino-6-oxopimelate + Nicotinamide adenine dinucleotide phosphate - reduced + Ammonium in the cytosol. Meso-diaminopimelate D-dehydrogenase (EC 1.4.1.16), encoded by 1158468.3.1324.peg.
- 7,8-dihydroneopterin 3-triphosphate(4-) + Water => Dihydroneopterin monophosphate + proton + Diphosphate in the cytosol. Dihydroneopterin triphosphate pyrophosphatase (EC 3.6.1.-), no gene assigned.
- Dihydroneopterin monophosphate + Water => Dihydroneopterin + hydrogenphosphate in the cytosol. Dihydroneopterin monophosphate dephosphorylase (EC 3.6.1.-), no gene assigned.
- 5-formyltetrahydrofolate(2-) + ATP => ADP + 5,10-Methenyltetrahydrofolate + hydrogenphosphate in the cytosol. 5-Formethyltetrahydrofolate Cyclo-Ligase (EC 6.3.3.2), encoded by U5Q_RS12230.
- 5,10-Methylenetetrahydrofolate + Nicotinamide adenine dinucleotide phosphate <=> 5,10-Methenyltetrahydrofolate + Nicotinamide adenine dinucleotide phosphate - reduced in the cytosol. Methylenetetrahydrofolate Dehydrogenase (NADP) (EC 1.5.1.5), encoded by U5Q_RS09215 and U5Q_RS09215.
- 5-Methyltetrahydrofolate + Nicotinamide adenine dinucleotide phosphate <=> 2 proton + 5,10-Methylenetetrahydrofolate + Nicotinamide adenine dinucleotide phosphate - reduced in the cytosol. methylenetetrahydrofolate reductase NADPH2 (EC 1.5.1.20), encoded by U5Q_RS05635.
- GTP + Water => Formamidopyrimidine nucleoside triphosphate in the cytosol. GTP 7, 8-8, 9-Dihydrolase (EC 3.5.4.16), encoded by U5Q_RS06890.
- Formamidopyrimidine nucleoside triphosphate + Water => 2,5-Diaminopyrimidine nucleoside triphosphate + Formate + proton in the cytosol. Formamidopyrimidine Nucleoside Triphosphate 7, 8-8, 9-Dihydrolase (EC 3.5.4.16), encoded by U5Q_RS06890.
- 2,5-Diaminopyrimidine nucleoside triphosphate => 2,5-Diamino-6-(5-triphosphoryl-3,4-trihydroxy-2-oxopentyl)- amino-4-oxopyrimidine in the cytosol. GTP 7, 8-8, 9-Dihydrolase (EC 3.5.4.16), encoded by U5Q_RS06890.
- 7,8-dihydroneopterin 3-triphosphate(4-) + Water => 2,5-Diamino-6-(5-triphosphoryl-3,4-trihydroxy-2-oxopentyl)- amino-4-oxopyrimidine in the cytosol. 2-Amino-4-Hydroxy-6- (Erythro-1, 2, 3-Trihydroxypropyl) Dihydropteridine Triphosphate 7, 8-8, 9-Dihydrolase (EC 3.5.4.16), encoded by U5Q_RS06890.

Genes: 1158468.3.601_22.peg, 1158468.3.602.peg, 1158468.3.600_21.peg, U5Q_RS17645, 1158468.3.1324.peg, U5Q_RS11320, 1158468.3.1349_12.peg, 1158468.3.1653_11_19.peg, 1158468.3.402_7.peg, U5Q_RS06560, 1158468.3.401.peg, U5Q_RS12805, U5Q_RS12230, U5Q_RS13140, 1158468.3.403.peg, U5Q_RS05635, U5Q_RS09215, U5Q_RS06890